Protein export - Chlamydia pneumoniae J138
KEGG pathway cpj03060
Organism: Chlamydia pneumoniae J138 (Prokaryotes > Bacteria > Chlamydiota > Chlamydia)
Genes are placed on KEGG's reference pathway by orthology. The organism may not use every step.
Class: Genetic Information Processing > Folding, sorting and degradation

The protein export is the active transport of proteins from the cytoplasm to the exterior of the cell, or to the periplasmic compartment in Gram-negative bacteria. The sec dependent pathway is the general protein export system that transports newly synthesized proteins into or across the cell membrane. The translocation channel is formed from a conserved trimeric membrane protein complex, called the Sec61/SecY complex. The twin-arginine translocation (Tat) pathway is another protein transport system that transports folded proteins in bacteria, archaea, and chloroplasts. Many Tat systems comprise three functionally different membrane proteins, TatA, TatB, and TatC, but TatA and TatE seem to have overlapping functions, with TatA having by far the more important role.

Genes:
  secY: translocase [K03076]
  secE: preprotein translocase [K03073]
  CPj1066: hypothetical protein [K03075]
  secD_secF: protein export [K12257]
  CPj0884: CT741 hypothetical protein [K03210]
  60IM: 60 kDa inner membrane protein [K03217]
  secA_2: protein translocase [K03070; EC 7.4.2.8]
  ffh: signal recognition particle GTPase [K03106; EC 3.6.5.4]
  ftsY: cell division protein ftsY [K03110]
  lepB: signal peptidase I [K03100; EC 3.4.21.89]
  lspA: lipoprotein signal peptidase [K03101; EC 3.4.23.36]
